Peptidoglycan biosynthesis in Rubinisphaera brasiliensis DSM 5305
Subsystem of KBase model GCF_000165715.2, a genome-scale metabolic model of Rubinisphaera brasiliensis DSM 5305. It holds 7 reactions and 5 genes.
The model file names no subsystems; reactions are grouped by the subsystem or pathway that their identifiers have in BiGG, VMH, KEGG or MetaCyc, so a group may be only a fragment of its pathway.

reaction | equation | compartment | EC | gene rule | PMID
rxn03901_c0: Undecaprenyl-diphosphate phosphohydrolase | H2O + Bactoprenyl diphosphate -> Phosphate + 2 H+ + Undecaprenylphosphate | cytosol | 3.6.1.27 | PLABR_RS23510 | -
rxn03903_c0: UDPMurAc(oyl-L-Ala-D-gamma-Glu-L-Lys-D-Ala-D-Ala):undecaprenyl-phosphate phospho-N-acetylmuramoyl-pentapeptide-transferase | Undecaprenylphosphate + UDPMurAc(oyl-L-Ala-D-gamma-Glu-L-Lys-D-Ala-D-Ala) <-> UMP + MurAc(oyl-L-Ala-D-gamma-Glu-L-Lys-D-Ala-D-Ala)-diphospho- undecaprenol | cytosol | 2.7.8.13 | PLABR_RS23310 | -
rxn03904_c0: UDP-N-acetylmuramoyl-L-alanyl-gamma-D-glutamyl-meso-2,6-diaminopimeloyl-D-alanyl-D-alanine:undecaprenyl-phosphate phospho-N-acetylmuramoyl-pentapeptide-transferase | Undecaprenylphosphate + UDP-N-acetylmuramoyl-L-alanyl-D-glutamyl-6-carboxy-L-lysyl-D-alanyl- D-alanine <-> UMP + Undecaprenyl-diphospho-N-acetylmuramoyl-L-alanyl-D-glutamyl-meso-2-6-diaminopimeloyl-D-alanyl-D-alanine | cytosol | 2.7.8.13 | PLABR_RS23310 | -
rxn03408_c0: UDP-N-acetyl-D-glucosamine:undecaprenyl-diphospho-N-acetylmuramoyl-L-alanyl-gamma-D-glutamyl-meso-2,6-diaminopimeloyl-D-alanyl-D-alanine 4-beta-N-acetylglucosaminlytransferase | UDP-N-acetylglucosamine + Undecaprenyl-diphospho-N-acetylmuramoyl-L-alanyl-D-glutamyl-meso-2-6-diaminopimeloyl-D-alanyl-D-alanine <-> UDP + Undecaprenyl-diphospho-N-acetylmuramoyl--N-acetylglucosamine-L-ala-D-glu-meso-2-6-diaminopimeloyl-D-ala-D-ala | cytosol | 2.4.1.227 | PLABR_RS13965 | -
rxn03409_c0: Undecaprenyl-diphospho-N-acetylmuramoyl-(N-acetylglucosamine)- | ATP + NH3 + Undecaprenyl-diphospho-N-acetylmuramoyl--N-acetylglucosamine-L-ala-D-glu-meso-2-6-diaminopimeloyl-D-ala-D-ala -> ADP + Phosphate + H+ + Undecaprenyl-diphospho-N-acetylmuramoyl-(N-acetylglucosamine)-L-alanyl-D-glutaminyl-meso-2,6-diaminopimeloyl-D-alanyl-D-alanine | cytosol | 6.3.1.2 | PLABR_RS05520 and PLABR_RS04475 | -
rxn03933_c0: UDP-N-acetyl-D-glucosamine:N-acetyl-alpha-D-muramyl(oyl-L-Ala-gamma-D-Glu-L-Lys-D-Ala-D-Ala)-diphosphoundecaprenol 4-beta-N-acetylglucosaminlytransferase | UDP-N-acetylglucosamine + MurAc(oyl-L-Ala-D-gamma-Glu-L-Lys-D-Ala-D-Ala)-diphospho- undecaprenol <-> UDP + Undecaprenyl-diphospho-N-acetylmuramoyl-(N-acetylglucosamine)-L-alanyl-gamma-D-glutamyl-L-lysyl-D-alanyl-D-alanine | cytosol | 2.4.1.227 | PLABR_RS13965 | -
rxn03407_c0: Undecaprenyl-diphospho-N-acetylmuramoyl-(N-acetylglucosamine)-L-alanyl-gamma-D-glutamyl-L-lysyl-D-alanyl-D-alanine:ammonia ligase (ADP-forming) | ATP + NH3 + Undecaprenyl-diphospho-N-acetylmuramoyl-(N-acetylglucosamine)-L-alanyl-gamma-D-glutamyl-L-lysyl-D-alanyl-D-alanine -> ADP + Phosphate + H+ + Undecaprenyl-diphospho-N-acetylmuramoyl-(N-acetylglucosamine)-L-alanyl-D-isoglutaminyl-L-lysyl-D-alanyl-D-alanine | cytosol | 6.3.5.- | PLABR_RS05520 and PLABR_RS04475 | -